Gallimonas_sp944367465_corn_gapFilled_adapted (ParkinsonLab/Chicken_microbiome): glycine betaine degradation III
Organism: an organism or community that the file does not name
5 reactions and 2 genes.

reaction | equation | compartment | EC | gene rule | PMID
L-serine ammonia-lyase | L-Serine → NH3 + Pyruvate | cytosol | 4.3.1.17, 4.2.1.13 | k141_1020_467_1651 | -
L-Serine hydro-lyase (deaminating) | L-Serine ⇌ H2O + Dehydroalanine | cytosol | 4.3.1.17, 4.2.1.13 | k141_1020_467_1651 | -
2-Aminoacrylate aminohydrolase | H2O + Dehydroalanine → NH3 + Pyruvate | cytosol | 4.3.1.17, 4.2.1.13 | k141_1020_467_1651 | -
5,10-Methylenetetrahydrofolate:glycine hydroxymethyltransferase | H2O + Glycine + 5-10-Methylenetetrahydrofolate ⇌ L-Serine + Tetrahydrofolate | cytosol | 2.1.2.1 | k141_615_3345_2110 | -
5,10-methylenetetrahydromethanopterin:glycine hydroxymethyltransferase | L-Serine + H4MPT → H2O + Glycine + 5,10-Methylenetetrahydromethanopterin | cytosol | 2.1.2.1 | k141_615_3345_2110 | - Closed in the default model.